65058.66 (emmamglass/Bacterial_Pathogens_GENRE_Database): Methane metabolism
Organism: Corynebacterium ulcerans
8 reactions and 8 genes.
The model file names no subsystems; reactions are grouped by the subsystem or pathway that their identifiers have in BiGG, VMH, KEGG or MetaCyc, so a group may be only a fragment of its pathway.
Gene identifiers with a prefix, such as cul:CULC22_02095, appear to be sequence matches in KEGG and can belong to other species.

reaction | equation | compartment | EC | gene rule | PMID
rxn31335_c: Fructose-Bisphosphate Aldolase, Putative | Glycerone-phosphate + Glyceraldehyde3-phosphate ⇌ D-fructose-1,6-bisphosphate | cytosol | 4.1.2.13 | cul:CULC22_02095 | -
rxn34257_c: Phosphofructokinase | ATP + D-fructose-6-phosphate ⇌ ADP + H+ + D-fructose-1,6-bisphosphate | cytosol | 2.7.1.11 | cuc:CULC809_00926 | -
rxn31218_c: Fructose-1,6-Bisphosphatase, Putative / D-Fructose-1,6-Bisphosphate 1-Phosphohydrolase, Putative / Fbpase, Putative | H2O + D-fructose-1,6-bisphosphate ⇌ Phosphate + D-fructose-6-phosphate | cytosol | 3.1.3.11 | cuc:CULC809_00782 | -
rxn15964_c: 5,10-methylenetetrahydromethanopterin:glycine hydroxymethyltransferase | H4MPT + L-Serine ⇌ 5,10-Methylenetetrahydromethanopterin + H2O + Glycine | cytosol | 2.1.2.-, 2.1.2.1 | cuc:CULC809_00772 | -
rxn03126_c: Coenzyme B:coenzyme M:methanophenazine oxidoreductase | CoM-S-S-CoB + Dihydromethanophenazine ⇌ HTP + Methanophenazine + CoM | cytosol | 1.8.98.1 | mhz:Metho_1043 or lacs:H4075_16130 | -
rxn16235_c: (2S)-Lactyl-2-Diphospho-5'-Guanosine:7,8-Didemethyl-8-Hydroxy-5-Deazariboflavin Lactylphosphotransferase | 7,8-didemethyl-8-hydroxy-5-deazariboflavin + lactyl-(2)-diphospho-(5')-guanosine → 10-[(2S,3S,4R)-5-{[(1S)-1-carboxylatoethyl phosphonato]oxy}-2,3,4-trihydroxypentyl]-8-hydroxy- 2,4-dioxo-2H,3H,4H,10H-pyrimido[4,5-b]quinolin-3-ide + H+ + GMP | cytosol | 2.7.8.28 | mars:A8C75_03575 | -
rxn06294_c: Formylmethanofuran:(acceptor) oxidoreductase | Formylmethanofuran + H2O + A ⇌ Methanofuran + CO2 + AH2 | cytosol | 1.2.99.5 | mhi:Mhar_0798 | -
rxn07849_c: rxn07849 | H2O + Formylmethanofuran ⇌ Formate + Methanofuran | cytosol | 1.2.99.5 | mhi:Mhar_0798 | -

Genes: cul:CULC22_02095, cuc:CULC809_00926, cuc:CULC809_00782, cuc:CULC809_00772, mhz:Metho_1043, lacs:H4075_16130, mars:A8C75_03575, mhi:Mhar_0798